One subsystem of iAF692-acetate (desmondlun/MOST), a genome-scale metabolic model of an organism or community that the file does not name: 19 reactions.
The model file names no subsystems; reactions are grouped by the subsystem or pathway that their identifiers have in BiGG, VMH, KEGG or MetaCyc, so a group may be only a fragment of its pathway.

reaction | equation | compartment | EC | gene rule | PMID
_dihydroorotase | S -Dihydroorotate + H2O <-> N-Carbamoyl-L-aspartate + H+ | cytosol | 3.5.2.3 | - | -
IMP cyclohydrolase | H2O + IMP <-> 5-Formamido-1- 5-phospho-D-ribosyl imidazole-4-carboxamide | cytosol | 2.1.2.3, 3.5.4.10 | - | -
phosphoribosylaminoimidazolecarboxamide formyltransferase | 10-Formyltetrahydrofolate + 5-Amino-1- 5-Phospho-D-ribosyl imidazole-4-carboxamide <-> 5-Formamido-1- 5-phospho-D-ribosyl imidazole-4-carboxamide + 5 6 7 8-Tetrahydrofolate | cytosol | 2.1.2.3 | - | -
phosphoribosylglycinamide formyltransferase | 10-Formyltetrahydrofolate + N1- 5-Phospho-D-ribosyl glycinamide <-> N2-Formyl-N1- 5-phospho-D-ribosyl glycinamide + H+ + 5 6 7 8-Tetrahydrofolate | cytosol | 2.1.2.2 | - | -
phosphoribosylformylglycinamidine synthase | ATP + N2-Formyl-N1- 5-phospho-D-ribosyl glycinamide + L-Glutamine + H2O -> ADP + 2- Formamido -N1- 5-phospho-D-ribosyl acetamidine + L-Glutamate + H+ + Phosphate | cytosol | 6.3.5.3 | - | -
phosphoribosylaminoimidazole synthase | ATP + 2- Formamido -N1- 5-phospho-D-ribosyl acetamidine -> ADP + 5-amino-1- 5-phospho-D-ribosyl imidazole + 2 H+ + Phosphate | cytosol | 6.3.3.1 | - | -
phosphoribosylaminoimidazole carboxylase | 5-amino-1- 5-phospho-D-ribosyl imidazole + ATP + Bicarbonate -> 5-phosphoribosyl-5-carboxyaminoimidazole + ADP + H+ + Phosphate | cytosol | 6.3.4.18 | - | -
phosphoribosylaminoimidazole carboxylase mutase rxn | 5-amino-1- 5-phospho-D-ribosyl imidazole-4-carboxylate <-> 5-phosphoribosyl-5-carboxyaminoimidazole | cytosol | 5.4.99.18 | - | -
IMP dehydrogenase | H2O + IMP + Nicotinamide adenine dinucleotide -> H+ + Nicotinamide adenine dinucleotide - reduced + Xanthosine 5 -phosphate | cytosol | 1.1.1.205 | - | -
GMP synthase | ATP + Ammonium + Xanthosine 5 -phosphate -> AMP + GMP + 2 H+ + Diphosphate | cytosol | 6.3.5.2 | - | -
GMP synthase | ATP + L-Glutamine + H2O + Xanthosine 5 -phosphate -> AMP + L-Glutamate + GMP + 2 H+ + Diphosphate | cytosol | 6.3.5.2 | - | -
aspartate carbamoyltransferase | L-Aspartate + Carbamoyl phosphate -> N-Carbamoyl-L-aspartate + H+ + Phosphate | cytosol | 2.1.3.2 | - | -
yUMP synthetase | alpha-D-Ribose 5-phosphate + Uracil <-> H2O + Pseudouridine 5 -phosphate | cytosol | - | - | -
orotate phosphoribosyltransferase | Orotidine 5 -phosphate + Diphosphate <-> Orotate + 5-Phospho-alpha-D-ribose 1-diphosphate | cytosol | 2.4.2.10 | - | -
glutamine phosphoribosyldiphosphate amidotransferase | L-Glutamine + H2O + 5-Phospho-alpha-D-ribose 1-diphosphate -> L-Glutamate + Diphosphate + 5-Phospho-beta-D-ribosylamine | cytosol | 2.4.2.14 | - | -
phosphoribosylglycinamide synthase | ATP + Glycine + 5-Phospho-beta-D-ribosylamine <-> ADP + N1- 5-Phospho-D-ribosyl glycinamide + H+ + Phosphate | cytosol | 6.3.4.13 | - | -
adenylosuccinate synthase | L-Aspartate + GTP + IMP -> N6- 1 2-Dicarboxyethyl -AMP + GDP + 2 H+ + Phosphate | cytosol | 6.3.4.4 | - | -
orotidine-5 -phosphate decarboxylase | H+ + Orotidine 5 -phosphate -> CO2 + UMP | cytosol | 4.1.1.23 | - | -
CTP synthase glutamine | ATP + L-Glutamine + H2O + UTP -> ADP + CTP + L-Glutamate + 2 H+ + Phosphate | cytosol | 6.3.4.2 | - | -

Subsystem: Purine and Pyrimidine Biosynthesis